One subsystem of 32022.895 (emmamglass/Bacterial_Pathogens_GENRE_Database), a genome-scale metabolic model of Campylobacter jejuni subsp. jejuni: 3 reactions and 1 gene.
The model file names no subsystems; reactions are grouped by the subsystem or pathway that their identifiers have in BiGG, VMH, KEGG or MetaCyc, so a group may be only a fragment of its pathway.
Identifiers like xyl:ET495_11770 are KEGG genes, often of other species, which seem to stand in for this genome's matching genes.

- 2-Phenyl-1,3-propanediol monocarbamate + NAD <=> 3-Carbamoyl-2-phenylpropionaldehyde + NADH + H+ in the cytosol. 2-phenyl-1,3-propanediol monocarbamate:NAD+ oxidoreductase (EC 1.1.1.1), encoded by xyl:ET495_11770.
- 4-Hydroxy-5-phenyltetrahydro-1,3-oxazin-2-one + NAD => 5-Phenyl-1,3-oxazinane-2,4-dione + NADH + H+ in the cytosol. 4-hydroxy-5-phenyltetrahydro-1,3-oxazin-2-one:NAD+ oxidoreductase (EC 1.1.1.1), encoded by xyl:ET495_11770.
- Aldophosphamide + NADH + H+ <=> Alcophosphamide + NAD in the cytosol. alcophosphamide:NAD+ oxidoreductase (EC 1.1.1.1), encoded by xyl:ET495_11770.

Subsystem: Drug metabolism - cytochrome P450